A KEGG organism pathway
Organism: Apilactobacillus bombintestini (Prokaryotes > Bacteria > Bacilli > Apilactobacillus)
Genes are placed on KEGG's reference pathway by orthology. The organism may not use every step.

[Reactions]
2-Oxoadipate <=> L-2-Aminoadipate. L-2-Aminoadipate + 2-Oxoglutarate <=> 2-Oxoadipate + L-Glutamate (R01939, EC 2.6.1.39). Catalysed by 2-aminoadipate transaminase: D7I45_04810.
(S)-2-Acetolactate => (R)-Acetoin. (S)-2-Acetolactate <=> (R)-Acetoin + CO2 (R02948, EC 4.1.1.5). Catalysed by acetolactate decarboxylase: budA (D7I45_00915).
L-Alanine <=> Pyruvate. L-Alanine + Glyoxylate <=> Pyruvate + Glycine (R00369, EC 2.6.1.-). Catalysed by 2-aminoadipate transaminase: D7I45_04810.

The pathway described above: 2-Oxocarboxylic acid metabolism - Apilactobacillus bombintestini
KEGG pathway abom01210
Class: Pathway map
